T_47D_Zielinski_2017_core (PhysiCelldFBA/dfba_sbml_models), a genome-scale metabolic model of Homo sapiens: subsystems with one or two reactions
The model file names no subsystems; reactions are grouped by the subsystem or pathway that their identifiers have in BiGG, VMH, KEGG or MetaCyc, so a group may be only a fragment of its pathway.

1. atp demand
   ATP + H2O → ADP + H+ + Phosphate  (cytosol)
Subsystem: Exchange/demand reaction

1. Acetoacetyl-CoA:acetate CoA-transferase, EC 6.2.1.16
   Acetoacetate + ATP + CoA → Acetoacetyl-CoA + AMP + Diphosphate  (cytosol)
   Genes: AACS
Subsystem: Propanoate metabolism

1. acetyl-CoA carboxylase, EC 6.4.1.2
   Acetyl-CoA + ATP + Bicarbonate → ADP + H+ + Malonyl-CoA + Phosphate  (cytosol)
   Genes: ACACA or ACACA or ACACA or ACACA or ACACA or (ACACA and ACACB) or (ACACA and ACACB) or (ACACA and ACACB) or (ACACA and ACACB) or (ACACA and ACACB)
Subsystem: Membrane Lipid Metabolism

1. phosphoribosylaminoimidazole carboxylase, EC 4.1.1.21
   5-amino-1-(5-phospho-D-ribosyl)imidazole + CO2 ⇌ 5-amino-1-(5-phospho-D-ribosyl)imidazole-4-carboxylate + H+  (cytosol)
   Genes: PAICS
Subsystem: IMP Biosynthesis

1. carnitine O-aceyltransferase, mitochondrial, EC 2.3.1.7
   O-Acetylcarnitine + CoA ⇌ Acetyl-CoA + L-Carnitine  (mitochondrion)
   Genes: CRAT
Subsystem: Fatty Acid Metabolism

1. dihydrofolate reductase, EC 1.5.1.3
   7,8-Dihydrofolate + H+ + NADH ⇌ NAD+ + 5,6,7,8-Tetrahydrofolate  (cytosol)
   Genes: DHFR
Subsystem: Cofactor and Prosthetic Group Biosynthesis

1. dihydoorotic acid dehydrogenase (quinone10)
   (S)-Dihydroorotate [cytosol] + Ubiquinone-10 [mitochondrion] → Orotate [cytosol] + Ubiquinol-10 [mitochondrion]
   Genes: DHODH
Subsystem: Pyrimidine Biosynthesis

1. Tetrahydrobiopterin-4a-carbinolamine dehydratase
   Tetrahydrobiopterin-4a-carbinolamine → 6,7-Dihydrobiopterin + H2O  (cytosol)
   Genes: PCBD1 or PCBD1
2. 6,7-dihydropteridine reductase, EC 1.5.1.34
   6,7-Dihydrobiopterin + H+ + NADH → NAD+ + Tetrahydrobiopterin  (cytosol)
   Genes: QDPR
Subsystem: Tetrahydrobiopterin

1. electron transfer flavoprotein
   Electron transfer flavoprotein oxidized + FADH2 → Electron transfer flavoprotein reduced + FAD  (mitochondrion)
   Genes: (ETFA and ETFB) or (ETFA and ETFB)
2. Electron transfer flavoprotein-ubiquinone oxidoreductase
   Electron transfer flavoprotein reduced + Ubiquinone-10 → Electron transfer flavoprotein oxidized + Ubiquinol-10  (mitochondrion)
   Genes: ETFDH
Subsystem: Fatty acid oxidation

1. C160 fatty acid activation
   ATP + CoA + Hexadecanoate (n-C16:0) → AMP + Palmitoyl-CoA (n-C16:0CoA) + Diphosphate  (cytosol)
   Genes: ACSL5 or ACSL1 or 22305 or 22305 or ACSL3 or ACSL3
Subsystem: Fatty acid synthesis

1. fatty-acid--CoA ligase (hexadecenoate)
   ATP + CoA + Hexadecenoate (n-C16:1) ⇌ AMP + Hexadecenoyl-CoA (n-C16:1CoA) + Diphosphate  (cytosol)
   Genes: ACSL1
Subsystem: Fatty acid activation

1. formate dehydrogenase, EC 1.2.1.2
   Formate + NAD+ → CO2 + NADH  (cytosol)
   Genes: ALDH1L1
Subsystem: Methane metabolism

1. L-glutamate 5-semialdehyde dehydratase, reversible, mitochondrial
   L-Glutamate 5-semialdehyde ⇌ 1-Pyrroline-5-carboxylate + H+ + H2O  (mitochondrion)
Subsystem: Proline Metabolism

1. UTP-glucose-1-phosphate uridylyltransferase
   D-Glucose 1-phosphate + H+ + UTP → Diphosphate + UDPglucose  (cytosol)
   Genes: UGP2 or UGP2 or UGP2
Subsystem: Galactose metabolism

1. Carboxylic acid dissociation
   CO2 + H2O ⇌ H+ + Bicarbonate  (cytosol)
   Genes: CA3 or CA12 or CA13 or CA4 or CA7 or CA14 or CA7 or CA12 or CA1 or CA9 or CA2
Subsystem: Nitrogen metabolism

1. malic enzyme (NADP), EC 1.1.1.40
   L-Malate + NADP+ → CO2 + NADPH + Pyruvate  (cytosol)
   Genes: ME1
2. inorganic diphosphatase, EC 3.6.1.1
   H2O + Diphosphate → H+ + 2 Phosphate  (cytosol)
   Genes: PPA1
Subsystem: Anaplerotic Reactions

1. malic enzyme (NADP), mitochondrial, EC 1.1.1.40
   L-Malate + NADP+ → CO2 + NADPH + Pyruvate  (mitochondrion)
   Genes: ME2 or ME3
2. pyruvate carboxylase, EC 6.4.1.1
   ATP + Bicarbonate + Pyruvate → ADP + H+ + Oxaloacetate + Phosphate  (mitochondrion)
   Genes: PC or PC
Subsystem: Pyruvate metabolism

1. myo-inositol 1-phosphatase, EC 3.1.3.25
   H2O + 1D-myo-Inositol 1-phosphate → myo-Inositol + Phosphate  (cytosol)
   Genes: IMPA1 or IMPA2
Subsystem: Cell Envelope Biosynthesis

1. myo-Inositol-1-phosphate synthase, EC 5.5.1.4
   D-Glucose 6-phosphate → 1D-myo-Inositol 1-phosphate  (cytosol)
   Genes: ISYNA1
Subsystem: Inositol phosphate metabolism

1. nucleoside-diphosphatase (dUDP), EC 3.6.1.23
   dUDP + H2O → dUMP + H+ + Phosphate  (cytosol)
   Genes: DTYMK
2. nucleoside-diphosphate kinase (ATP:GDP), mitochondrial, EC 2.7.4.6
   ATP + GDP ⇌ ADP + GTP  (mitochondrion)
   Genes: NME4
Subsystem: Nucleotides

1. phosphoglucomutase, EC 5.4.2.2, 5.4.2.5, 5.4.2.8
   D-Glucose 1-phosphate ⇌ D-Glucose 6-phosphate  (cytosol)
   Genes: PGM1 or PGM2
Subsystem: Alternate Carbon Metabolism

1. L-Phenylalanine,tetrahydrobiopterin:oxygen oxidoreductase (4-hydroxylating)
   O2 + L-Phenylalanine + Tetrahydrobiopterin → Tetrahydrobiopterin-4a-carbinolamine + L-Tyrosine  (cytosol)
   Genes: PAH
Subsystem: Tyr, Phe, Trp Biosynthesis

1. Phosphate transporter, peroxisome
   Phosphate [cytosol] ⇌ Phosphate [peroxisome]
Subsystem: Transport, Glycosomal

1. phosphoribosylaminoimidazolesuccinocarboxamide synthase
   5-amino-1-(5-phospho-D-ribosyl)imidazole-4-carboxylate + L-Aspartate + ATP ⇌ (S)-2-[5-Amino-1-(5-phospho-D-ribosyl)imidazole-4-carboxamido]succinate + ADP + H+ + Phosphate  (cytosol)
   Genes: PAICS
Subsystem: Purine synthesis

1. phosphoribosylpyrophosphate synthetase, EC 2.7.6.1
   ATP + alpha-D-Ribose 5-phosphate ⇌ AMP + H+ + 5-Phospho-alpha-D-ribose 1-diphosphate  (cytosol)
   Genes: PRPS1 or PRPS2 or PRPS1L1 or PRPS1L1
Subsystem: Histidine metabolism

1. tyrosine transaminase, EC 2.6.1.1, 2.6.1.5, 2.6.1.57
   2-Oxoglutarate + L-Tyrosine ⇌ 3-(4-Hydroxyphenyl)pyruvate + L-Glutamate  (cytosol)
   Genes: GOT1
Subsystem: Tyrosine, Tryptophan, and Phenylalanine Metabolism

1. FADH2 transport, mitochondria
   FADH2 [cytosol] ⇌ FADH2 [mitochondrion]
2. FAD transport by free diffusion, mitochondria
   FAD [cytosol] ⇌ FAD [mitochondrion]
Subsystem: Transport, mitochondria

1. ATP maintenance requirement, EC 3.6.1.15, 3.6.1.3, 3.6.1.5
   ATP + H2O → ADP + H+ + Phosphate  (cytosol)
Subsystem: Biomass and maintenance functions